One subsystem of The Consensus Genome-Scale Metabolic Model of Yeast (hongzhonglu/digital_cell_course), a genome-scale metabolic model of Saccharomyces cerevisiae S288C: 14 reactions.

1. H2O transport, cytoplasm-mitochondrial membrane
   H2O [cytoplasm] ⇌ H2O [mitochondrial membrane]

2. carbon dioxide transport, cytoplasm-mitochondrial membrane
   carbon dioxide [cytoplasm] ⇌ carbon dioxide [mitochondrial membrane]

3. palmitoleoyl-CoA transport, cytoplasm-mitochondrial membrane
   palmitoleoyl-CoA(4-) [cytoplasm] ⇌ palmitoleoyl-CoA(4-) [mitochondrial membrane]

4. oleoyl-CoA transport, cytoplasm-mitochondrial membrane
   oleoyl-CoA [cytoplasm] ⇌ oleoyl-CoA [mitochondrial membrane]

5. diglyceride (1-16:0, 2-16:1) transport, mitochondrial membrane-cytoplasm
   diglyceride (1-16:0, 2-16:1) [mitochondrial membrane] ⇌ diglyceride (1-16:0, 2-16:1) [cytoplasm]

6. diglyceride (1-16:1, 2-16:1) transport, mitochondrial membrane-cytoplasm
   diglyceride (1-16:1, 2-16:1) [mitochondrial membrane] ⇌ diglyceride (1-16:1, 2-16:1) [cytoplasm]

7. diglyceride (1-18:0, 2-16:1) transport, mitochondrial membrane-cytoplasm
   diglyceride (1-18:0, 2-16:1) [mitochondrial membrane] ⇌ diglyceride (1-18:0, 2-16:1) [cytoplasm]

8. diglyceride (1-18:1, 2-16:1) transport, mitochondrial membrane-cytoplasm
   diglyceride (1-18:1, 2-16:1) [mitochondrial membrane] ⇌ diglyceride (1-18:1, 2-16:1) [cytoplasm]

9. diglyceride (1-16:0, 2-18:1) transport, mitochondrial membrane-cytoplasm
   diglyceride (1-16:0, 2-18:1) [mitochondrial membrane] ⇌ diglyceride (1-16:0, 2-18:1) [cytoplasm]

10. diglyceride (1-16:1, 2-18:1) transport, mitochondrial membrane-cytoplasm
   diglyceride (1-16:1, 2-18:1) [mitochondrial membrane] ⇌ diglyceride (1-16:1, 2-18:1) [cytoplasm]

11. palmitate transport, mitochondrial membrane-cytoplasm
   palmitate [mitochondrial membrane] ⇌ palmitate [cytoplasm]

12. stearate transport, mitochondrial membrane-cytoplasm
   stearate [mitochondrial membrane] ⇌ stearate [cytoplasm]

13. phosphatidylglycerol transport
   phosphatidylglycerol backbone [mitochondrial membrane] → phosphatidylglycerol backbone [cytoplasm]
   Note: pseudo-reaction part of the SLIMEr formalism (PR #112); units in mg/gDWh

14. cardiolipin transport
   cardiolipin backbone [mitochondrial membrane] → cardiolipin backbone [cytoplasm]
   Note: pseudo-reaction part of the SLIMEr formalism (PR #112); units in mg/gDWh

Subsystem: Transport [c, mm]